No description (dengxiao01/model_contorl): Porphyrin and chlorophyll metabolism
Organism: Methanosarcina barkeri str. Fusaro
5 reactions and 5 genes.
The model file names no subsystems; reactions are grouped by the subsystem or pathway that their identifiers have in BiGG, VMH, KEGG or MetaCyc, so a group may be only a fragment of its pathway.

1. mnxr109851, EC 4.99.1.3
   2 H(+) + Co-sirohydrochlorin <=> sirohydrochlorin + Co(2+)  (generic compartment 1)
   Genes: cbiX;cfbA

2. mnxr146428, EC 1.3.1.76
   NADH + 2 H(+) + sirohydrochlorin <=> precorrin-2 + NAD(+)  (generic compartment 1)
   Genes: Mbar_A1461

3. mnxr146715, EC 2.1.1.107
   2 (S)-S-adenosyl-L-methionine + uroporphyrinogen III <=> 2 S-adenosyl-L-homocysteine + H(+) + precorrin-2  (generic compartment 1)
   Genes: Mbar_A1791

4. mnxr153236, EC 2.1.1.195
   (S)-S-adenosyl-L-methionine + Co-precorrin-5B <=> S-adenosyl-L-homocysteine + Co-precorrin-6A  (generic compartment 1)
   Genes: cbiD;Mbar_A1493

5. mnxr109854, EC 6.3.5.11
   2 H(+) + 2 ADP + 2 L-glutamate + cob(II)yrinate a,c diamide + 2 phosphate <=> 2 L-glutamine + 2 ATP + cob(II)yrinate + 2 H2O  (generic compartment 1)
   Genes: cbiA;cfbB;Mbar_A0348

Genes: cbiX;cfbA, cbiA;cfbB;Mbar_A0348, Mbar_A1461, Mbar_A1791, cbiD;Mbar_A1493